One subsystem of AGORA2 Enterococcus faecalis ERV93, a genome-scale metabolic model of Enterococcus faecalis ERV93, version 2.01: 22 reactions and 29 genes.

- 5-amino-1-(5-phospho-D-ribosyl)imidazole-4-carboxylate + H+ → 5-amino-1-(5-phospho-D-ribosyl)imidazole + CO2 in the cytosol. 5aizc decarboxylase (EC 4.1.1.21), encoded by ((HMPREF1343_RS12220 or HMPREF1343_RS09940) and HMPREF1343_RS09935) or (HMPREF1343_RS09940 or HMPREF1343_RS12220) or HMPREF1343_RS09935 or WP_002355450.1.
- 5-Hydroxyisourate + H2O ⇌ 5-Hydroxy-2-oxo-4-ureido-2,5-dihydro-1H-imidazole-5-carboxylate + H+ in the cytosol. 5-Hydroxyisourate amidohydrolase, encoded by HMPREF1343_RS10265 or WP_002357412.1.
- 5-Hydroxy-2-oxo-4-ureido-2,5-dihydro-1H-imidazole-5-carboxylate + H+ → Allantoin + CO2 in the cytosol. 2-oxo-4-hydroxy-4-carboxy-5-ureidoimidazoline decarboxylase (EC 4.1.1.97), encoded by WP_002355939.1.
- Allantoin + H2O → allantoate + H+ in the cytosol. allantoinase (EC 3.5.2.5), encoded by HMPREF1343_RS18220.
- Adenosine + H2O + H+ → Inosine + Ammonium in the cytosol. Adenosine Deaminase (EC 3.5.4.4), encoded by WP_002356163.1 or HMPREF1343_RS16380.
- Inosine + phosphate ⇌ Hypoxanthine + alpha-D-Ribose 1-phosphate in the cytosol. Purine-Nucleoside Phosphorylase (Inosine) (EC 2.4.2.1, 2.4.2.15), encoded by (HMPREF1343_RS16320 or HMPREF1343_RS16325) or (WP_002356180.1 or WP_002359338.1).
- Deoxyinosine + phosphate ⇌ 2-Deoxy-D-ribose 1-phosphate + Hypoxanthine in the cytosol. Purine-Nucleoside Phosphorylase (Deoxyinosine) (EC 2.4.2.1, 2.4.2.4), encoded by (HMPREF1343_RS16325 or HMPREF1343_RS16320) or (WP_002359338.1 or WP_002356180.1).
- 2-deoxyadenosine + phosphate ⇌ 2-Deoxy-D-ribose 1-phosphate + Adenine in the cytosol. Purine-Nucleoside Phosphorylase (Deoxyadenosine) (EC 2.4.2.1), encoded by (HMPREF1343_RS16325 or HMPREF1343_RS16320) or (WP_002359338.1 or WP_002356180.1).
- Deoxyguanosine + phosphate ⇌ 2-Deoxy-D-ribose 1-phosphate + Guanine in the cytosol. Purine-Nucleoside Phosphorylase (Deoxyguanosine) (EC 2.4.2.1, 2.4.2.4), encoded by (HMPREF1343_RS16325 or HMPREF1343_RS16320) or (WP_002359338.1 or WP_002356180.1).
- Guanine + H2O + H+ → Ammonium + Xanthine in the cytosol. Guanine Deaminase (EC 3.5.4.3), encoded by WP_002380594.1 or (HMPREF1343_RS16380 or WP_002356163.1).
- H2O + Xanthine ⇌ 5-Ureido-4-imidazole carboxylate + H+ in the cytosol. Xanthine hydrolysis, encoded by HMPREF1343_RS18285 or HMPREF1343_RS13645.
- 5-Ureido-4-imidazole carboxylate + H2O + 2 H+ ⇌ 4-Amino-5-imidazolecarboxylic acid + CO2 + Ammonium in the cytosol. 5-Ureido-4-imidazole carboxylate hydrolase, encoded by HMPREF1343_RS14420 or WP_002383005.1.
- 5-Phospho-alpha-D-ribose 1-diphosphate + Xanthine → Diphosphate + Xanthosine 5-phosphate in the cytosol. xanthine phosphoribosyltransferase (EC 2.4.2.22, 2.4.2.8), encoded by (WP_002356260.1 or HMPREF1343_RS15965) or (HMPREF1343_RS12235 or WP_002356804.1).
- Guanosine + phosphate ⇌ Guanine + alpha-D-Ribose 1-phosphate in the cytosol. Purine-Nucleoside Phosphorylase (Guanosine) (EC 2.4.2.1, 2.4.2.15), encoded by (HMPREF1343_RS16325 or HMPREF1343_RS16320) or (WP_002359338.1 or WP_002356180.1).
- Nebularine + phosphate ⇌ Purine + alpha-D-Ribose 1-phosphate in the cytosol. Purine nucleoside:orthophosphate ribosyltransferase, encoded by WP_002359338.1 or WP_002356180.1.
- phosphate + Urate-3-ribonucleoside ⇌ alpha-D-Ribose 1-phosphate + Urate in the cytosol. Urate-3-ribonucleoside:orthophosphate D-ribosyltransferase, encoded by WP_010714988.1 or HMPREF1343_RS16370.
- Adenosine + H2O → Adenine + D-ribose in the cytosol. adenosine hydrolase (EC 3.2.2.8), encoded by HMPREF1343_RS07895.
- N-Formimidoylglycine ⇌ 4-Imidazolone + H2O + H+ in the cytosol. N-Formiminoglycine hydroxylase, encoded by HMPREF1343_RS13645 or HMPREF1343_RS18285.
- H2O + IMP → Inosine + phosphate in the cytosol. 5-Nucleotidase (IMP) (EC 3.1.3.5, 3.1.3.99), encoded by HMPREF1343_RS16670 or WP_002415851.1.
- H2O + Ureidoglycine ⇌ Ammonium + (-)-Ureidoglycolate in the cytosol. Ureidoglycine aminohydrolase (EC 3.5.3.26), encoded by HMPREF1343_RS14420 or WP_002383005.1.
- NAD+ + (-)-Ureidoglycolate → H+ + NADH + Oxalureate in the cytosol. ureidoglycolate dehydrogenase (EC 1.1.1.154), encoded by WP_010773434.1 or WP_010773434.1.
- NADP+ + (-)-Ureidoglycolate ⇌ H+ + NADPH + Oxalureate in the cytosol. (S)-urdglyc[c]:nad[c]P+ oxidoreductase (EC 1.1.1.154), encoded by WP_010773434.1 or WP_010773434.1.

Genes: HMPREF1343_RS12220, HMPREF1343_RS09940, HMPREF1343_RS09935, WP_002355450.1, HMPREF1343_RS10265, WP_002357412.1, WP_002356163.1, HMPREF1343_RS16380, HMPREF1343_RS07895, HMPREF1343_RS18220, WP_002355939.1, HMPREF1343_RS13645, HMPREF1343_RS18285, WP_002380594.1, HMPREF1343_RS16670, WP_002415851.1, WP_002359338.1, WP_002356180.1, HMPREF1343_RS16325, HMPREF1343_RS16320, HMPREF1343_RS14420, WP_002383005.1, WP_010773434.1, WP_010714988.1, HMPREF1343_RS16370, WP_002356260.1, HMPREF1343_RS15965, HMPREF1343_RS12235, WP_002356804.1

Subsystem: Purine catabolism